Cardiolipin Biosynthesis CL(a-13:0/i-24:0/i-12:0/i-18:0)[rac] (SMP0493735)

Organism: Homo sapiens
Category: Metabolite Pathway / Metabolic

Reactions among these elements:
1. Dihydroxyacetone phosphate + NADH => Glycerol 3-phosphate + NAD; catalysed by Glycerol-3-phosphate dehydrogenase [NAD(+)], cytoplasmic (GPD1)
2. Anteisotridecanoyl-CoA + Glycerol 3-phosphate => Coenzyme A + LysoPA(a-13:0/0:0); catalysed by Glycerol-3-phosphate acyltransferase (GPAM)
3. LysoPA(a-13:0/0:0) + Isotetracosanoyl-CoA => PA(a-13:0/i-24:0) + Coenzyme A; catalysed by 1-Acyl-sn-glycerol-3-phosphate acyltransferase epsilon (AGPAT5)
4. Cytidine triphosphate + PA(a-13:0/i-24:0) => Pyrophosphate + CDP-DG(a-13:0/i-24:0); catalysed by Phosphatidate cytidylyltransferase 2 (CDS2)
5. CDP-DG(a-13:0/i-24:0) + Glycerol 3-phosphate => PGP(a-13:0/i-24:0) + Cytidine monophosphate; catalysed by CDP-diacylglycerol--glycerol-3-phosphate 3-phosphatidyltransferase, mitochondrial (PGS1)

Proteins:
Glycerol-3-phosphate dehydrogenase [NAD(+)], cytoplasmic (GPD1, P21695); 1-Acyl-sn-glycerol-3-phosphate acyltransferase epsilon (AGPAT5, Q9NUQ2); Phosphatidate cytidylyltransferase 2 (CDS2, O95674); CDP-diacylglycerol--glycerol-3-phosphate 3-phosphatidyltransferase, mitochondrial (PGS1, Q32NB8); Phosphatidylglycerophosphatase and protein-tyrosine phosphatase 1 (PTPMT1, Q8WUK0); Cardiolipin synthase (CRLS1, Q9UJA2); Glycerol-3-phosphate acyltransferase

Genes in the diagram:
GPAM

Metabolites:
Anteisotridecanoyl-CoA; CDP-DG(a-13:0/i-24:0); CDP-DG(i-12:0/i-18:0); Coenzyme A; Cytidine monophosphate; Cytidine triphosphate; Dihydroxyacetone phosphate; Glycerol 3-phosphate; Hydrogen Ion; Isotetracosanoyl-CoA; LysoPA(a-13:0/0:0); NAD; NADH; PA(a-13:0/i-24:0); PG(16:0/16:0); PGP(a-13:0/i-24:0); Phosphate; Pyrophosphate; Water

Summary:
Cardiolipin (CL) is an important component of the inner mitochondrial membrane where it constitutes about 20% of the total lipid composition. It is essential for the optimal function of numerous enzymes that are involved in mitochondrial energy metabolism (Wikipedia). Cardiolipin biosynthesis occurs mainly in the mitochondria, but there also exists an alternative synthesis route for CDP-diacylglycerol that takes place in the endoplasmic reticulum. This second route may supplement this pathway. All membrane-localized enzymes are coloured dark green in the image. First, dihydroxyacetone phosphate (or glycerone phosphate) from glycolysis is used by the cytosolic enzyme glycerol-3-phosphate dehydrogenase [NAD(+)] to synthesize sn-glycerol 3-phosphate. Second, the mitochondrial outer membrane enzyme glycerol-3-phosphate acyltransferase esterifies an acyl-group to the sn-1 position of sn-glycerol 3-phosphate to form 1-acyl-sn-glycerol 3-phosphate (lysophosphatidic acid or LPA). Third, the enzyme 1-acyl-sn-glycerol-3-phosphate acyltransferase converts LPA into phosphatidic acid (PA or 1,2-diacyl-sn-glycerol 3-phosphate) by esterifying an acyl-group to the sn-2 position of the glycerol backbone. PA is then transferred to the inner mitochondrial membrane to continue cardiolipin synthesis. Fourth, magnesium-dependent phosphatidate cytidylyltransferase catalyzes the conversion of PA into CDP-diacylglycerol. Fifth, CDP-diacylglycerol--glycerol-3-phosphate 3-phosphatidyltransferase synthesizes phosphatidylglycerophosphate (PGP). Sixth, phosphatidylglycerophosphatase and protein-tyrosine phosphatase dephosphorylates PGP to form phosphatidylglycerol (PG). Last, cardiolipin synthase catalyzes the synthesis of cardiolipin by transferring a phosphatidyl group from a second CDP-diacylglycerol to PG. It requires a divalent metal cation cofactor.

References:
PMID 16678169, PMID 21173190, PMID 22409430, PMID 16460752, PMID 18238778, PMID 24549054, PMID 7772607, PMID 14702039, PMID 17974005